One subsystem of 585528.11 (emmamglass/Gardnerella_Pangenome), a genome-scale metabolic model of Gardnerella vaginalis ATCC 14018 = JCM 11026: 5 reactions and 6 genes.
The model file names no subsystems; reactions are grouped by the subsystem or pathway that their identifiers have in BiGG, VMH, KEGG or MetaCyc, so a group may be only a fragment of its pathway.
The model names genes by KEGG entries, such as gvh:HMPREF9231_0868. These are probably homologs, not this organism's own genes.

1. Propane-1,2-diol:NAD+ oxidoreductase, EC 1.1.1.77
   1,2-Propanediol + NAD <-> NADH + L-Lactaldehyde + H+  (cytosol)
   Genes: gvh:HMPREF9231_0868

2. 2-Hydroxybutyrate:NAD+ oxidoreductase, EC 1.1.1.27
   2-Hydroxybutyrate + NAD <-> NADH + H+ + 2-Oxobutyrate  (cytosol)
   Genes: gvg:HMPREF0421_20719 or gvg:HMPREF0421_20527

3. 2-Oxobutanoate formate lyase, EC 2.3.1.-, 2.3.1.54
   2-Oxobutyrate + CoA <-> Propionyl-CoA + Formate  (cytosol)
   Genes: gvg:HMPREF0421_20633

4. PTAALT-RXN, EC 2.3.1.-, 2.3.1.222, 2.3.1.8
   Phosphate + Propionyl-CoA <-> CoA + Propionyl phosphate  (cytosol)
   Genes: gvg:HMPREF0421_20575

5. ATP:propanoate phosphotransferase, EC 2.7.2.1, 2.7.2.15
   Propionate + ATP <-> Propionyl phosphate + ADP  (cytosol)
   Genes: gvg:HMPREF0421_20574

Subsystem: Propanoate metabolism